A KEGG organism pathway
Organism: Brevibacterium sp. BDJS002 (Prokaryotes > Bacteria > Actinomycetota > Brevibacterium)
Derived from the reference map by orthology, which does not show that the pathway is active here.
Only part of this genome's gene assignments is listed here.

## Reaction sequence 1 (genes listed for only part of it)
(1) CO2 + D-Ribulose 1,5-bisphosphate => 3-Phospho-D-glycerate. Reaction R00024.
(2) 3-Phospho-D-glycerate => 3-Phospho-D-glyceroyl phosphate. Reaction R01512.
(3) 3-Phospho-D-glyceroyl phosphate => D-Glyceraldehyde 3-phosphate. D-Glyceraldehyde 3-phosphate + Orthophosphate + NAD+ <=> 3-Phospho-D-glyceroyl phosphate + NADH + H+ (R01061, EC 1.2.1.12). Catalysed by glyceraldehyde 3-phosphate dehydrogenase (phosphorylating): gap (PGC08_10960), gap (PGC08_16925).
(4) D-Glyceraldehyde 3-phosphate => Glycerone phosphate. Reaction R01015.
(5) D-Glyceraldehyde 3-phosphate + Glycerone phosphate => D-Fructose 1,6-bisphosphate. Reaction R01068.
(6) D-Fructose 1,6-bisphosphate => D-Fructose 6-phosphate. D-Fructose 1,6-bisphosphate + H2O <=> D-Fructose 6-phosphate + Orthophosphate (R00762, EC 3.1.3.11). Catalysed by fructose-1,6-bisphosphatase II: glpX (PGC08_08115).
(7) D-Fructose 6-phosphate + D-Glyceraldehyde 3-phosphate <=> D-Erythrose 4-phosphate + D-Xylulose 5-phosphate (R01067, EC 2.2.1.1). Catalysed by transketolase: tkt (PGC08_10930).
(8) D-Erythrose 4-phosphate + Glycerone phosphate => Sedoheptulose 1,7-bisphosphate. Reaction R01829.
(9) From the product of step 7: D-Erythrose 4-phosphate + D-Fructose 6-phosphate => Sedoheptulose 7-phosphate + D-Glyceraldehyde 3-phosphate. Sedoheptulose 7-phosphate + D-Glyceraldehyde 3-phosphate <=> D-Erythrose 4-phosphate + D-Fructose 6-phosphate (R08575, EC 2.2.1.2). Catalysed by transaldolase: tal (PGC08_10935).
(10) From the product of step 8: Sedoheptulose 1,7-bisphosphate => Sedoheptulose 7-phosphate. Reaction R01845.
(11) Sedoheptulose 7-phosphate + D-Glyceraldehyde 3-phosphate <=> D-Ribose 5-phosphate + D-Xylulose 5-phosphate (R01641, EC 2.2.1.1). Catalysed by transketolase: tkt.
(12) D-Ribose 5-phosphate <=> D-Ribulose 5-phosphate (R01056, EC 5.3.1.6). Catalysed by ribose 5-phosphate isomerase B: PGC08_01260.
(13) From the product of step 11: D-Xylulose 5-phosphate => D-Ribulose 5-phosphate. D-Ribulose 5-phosphate <=> D-Xylulose 5-phosphate (R01529, EC 5.1.3.1). Catalysed by ribulose-phosphate 3-epimerase: rpe (PGC08_11145).
(14) D-Ribulose 5-phosphate => D-Ribulose 1,5-bisphosphate. Reaction R01523.

Name of this pathway: Carbon fixation in photosynthetic organisms - Brevibacterium sp. BDJS002
KEGG pathway breb00710
Class: Metabolism > Energy metabolism
